One subsystem of Lactobacillus gallinarum strain An101 (Tjmoutinho/Lactobacillus), a genome-scale metabolic model of Lactobacillus gallinarum: 8 reactions and 5 genes.
The model file names no subsystems; reactions are grouped by the subsystem or pathway that their identifiers have in BiGG, VMH, KEGG or MetaCyc, so a group may be only a fragment of its pathway.

1. D-ribulose 5-phosphate formate-lyase (L-3,4-dihydroxybutan-2-one 4-phosphate-forming), EC 4.1.99.12
   D-Ribulose5-phosphate => Formate + H+ + 3-4-dihydroxy-2-butanone4-phosphate  (cytosol)
   Genes: 52242_._8_._peg_._970 and 52242_._8_._peg_._970

2. 5-amino-6-(D-ribitylamino)uracil butanedionetransferase, EC 2.5.1.78
   4--1-D-Ribitylamino-5-aminouracil + 3-4-dihydroxy-2-butanone4-phosphate <=> 2 H2O + Phosphate + H+ + 6-7-Dimethyl-8--1-D-ribityllumazine  (cytosol)
   Genes: 52242_._8_._peg_._971

3. 6,7-Dimethyl-8-(1-D-ribityl)lumazine:6,7-dimethyl-8-(1-D-ribityl)lumazine 2,3-butanediyltransferase, EC 2.5.1.9
   H+ + 2 6-7-Dimethyl-8--1-D-ribityllumazine => Riboflavin + 4--1-D-Ribitylamino-5-aminouracil  (cytosol)
   Genes: 52242_._8_._peg_._969

4. ATP:riboflavin 5'-phosphotransferase, EC 2.7.1.26
   ATP + Riboflavin <=> ADP + FMN + H+  (cytosol)
   Genes: 52242_._8_._peg_._1816 and 52242_._8_._peg_._1816

5. ATP:FMN adenylyltransferase, EC 2.7.7.2
   ATP + FMN => PPi + FAD  (cytosol)
   Genes: 52242_._8_._peg_._1816 and 52242_._8_._peg_._1816

6. GTP 7,8-8,9-dihydrolase (diphosphate-forming), EC 3.5.4.25
   3 H2O + GTP => PPi + Formate + 3 H+ + 2,5-Diamino-6-(5'-phosphoribosylamino)-4-pyrimidineone  (cytosol)
   Genes: 52242_._8_._peg_._970

7. 2,5-Diamino-6-hydroxy-4-(5-phosphoribosylamino)-pyrimidine 2-aminohydrolase, EC 3.5.4.26
   H2O + H+ + 2,5-Diamino-6-(5'-phosphoribosylamino)-4-pyrimidineone => NH3 + 5-Amino-6--5-phosphoribosylaminouracil  (cytosol)
   Genes: 52242_._8_._peg_._968 and 52242_._8_._peg_._968

8. 5-amino-6-(5-phosphoribitylamino)uracil:NADP+ 1'-oxidoreductase, EC 1.1.1.193
   NADP + 5-Amino-6--5-phosphoribitylaminouracil <=> NADPH + H+ + 5-Amino-6--5-phosphoribosylaminouracil  (cytosol)
   Genes: 52242_._8_._peg_._968 or 52242_._8_._peg_._968

Genes: 52242_._8_._peg_._970, 52242_._8_._peg_._1816, 52242_._8_._peg_._971, 52242_._8_._peg_._969, 52242_._8_._peg_._968

Subsystem: Riboflavin metabolism